A KEGG organism pathway
Organism: Charadrius vociferus (killdeer) (Eukaryotes > Animals > Birds > other Neoaves) (part 4 of 13)
Genes are placed on KEGG's reference pathway by orthology. The organism may not use every step.

Reaction sequence 46:
3. Succinate semialdehyde <=> Succinate. Succinate semialdehyde + NAD+ + H2O <=> Succinate + NADH + H+ (R00713, EC 1.2.1.24). Catalysed by succinate-semialdehyde dehydrogenase: ALDH5A1 (104288420).

Reaction sequence 47:
1. Dimethylallyl diphosphate + Isopentenyl diphosphate <=> Geranyl diphosphate. Dimethylallyl diphosphate + Isopentenyl diphosphate <=> Diphosphate + Geranyl diphosphate (R01658, EC 2.5.1.1). Catalysed by farnesyl diphosphate synthase: FDPS (104293906); geranylgeranyl diphosphate synthase, type III: GGPS1 (104287260).
2. Geranyl diphosphate + Isopentenyl diphosphate <=> trans,trans-Farnesyl diphosphate. Geranyl diphosphate + Isopentenyl diphosphate <=> Diphosphate + trans,trans-Farnesyl diphosphate (R02003, EC 2.5.1.10). Catalysed by farnesyl diphosphate synthase: FDPS; geranylgeranyl diphosphate synthase, type III: GGPS1.
3. trans,trans-Farnesyl diphosphate + Isopentenyl diphosphate <=> Geranylgeranyl diphosphate. trans,trans-Farnesyl diphosphate + Isopentenyl diphosphate <=> Diphosphate + Geranylgeranyl diphosphate (R02061, EC 2.5.1.29). Catalysed by geranylgeranyl diphosphate synthase, type III: GGPS1.

Reaction sequence 48:
1. 1D-myo-Inositol 1,3,4-trisphosphate <=> 1D-myo-Inositol 1,3,4,6-tetrakisphosphate. ATP + 1D-myo-Inositol 1,3,4-trisphosphate <=> ADP + 1D-myo-Inositol 1,3,4,6-tetrakisphosphate (R03429, EC 2.7.1.159). Catalysed by inositol-1,3,4-trisphosphate 5/6-kinase / inositol-tetrakisphosphate 1-kinase: ITPK1 (104295708).
2. 1D-myo-Inositol 1,3,4,6-tetrakisphosphate <=> 1D-myo-Inositol 1,3,4,5,6-pentakisphosphate. ATP + 1D-myo-Inositol 1,3,4,6-tetrakisphosphate <=> ADP + 1D-myo-Inositol 1,3,4,5,6-pentakisphosphate (R03478, EC 2.7.1.140). Catalysed by inositol-polyphosphate multikinase: IPMK (104286993).
3. 1D-myo-Inositol 1,3,4,5,6-pentakisphosphate <=> Phytic acid. Phytic acid + ADP <=> 1D-myo-Inositol 1,3,4,5,6-pentakisphosphate + ATP (R05202, EC 2.7.1.158). Catalysed by inositol-pentakisphosphate 2-kinase: IPPK (104283196).

Reaction sequence 49:
1. (Gal)2 (GlcA)1 (Xyl)1 (Ser)1 <=> (Gal)2 (GalNAc)1 (GlcA)1 (Xyl)1 (Ser)1. UDP-N-acetyl-D-galactosamine + G00157 <=> UDP + G00158 (R05929, EC 2.4.1.174). Catalysed by chondroitin sulfate N-acetylgalactosaminyltransferase 1/2: CSGALNACT1 (104282995), CSGALNACT2 (104286025).
2. (Gal)2 (GalNAc)1 (GlcA)1 (Xyl)1 (Ser)1 <=> (Gal)2 (GalNAc)1 (GlcA)2 (Xyl)1 (Ser)1. UDP-D-glucuronate + G00158 <=> UDP + G00159 (R05931, EC 2.4.1.226). Catalysed by chondroitin polymerizing factor: CHPF (104285702); chondroitin polymerizing factor 2: CHPF2 (104290071); chondroitin sulfate synthase: CHSY1 (104288699), CHSY3 (104295337).
3. (Gal)2 (GalNAc)1 (GlcA)2 (Xyl)1 (Ser)1 <=> (Gal)2 (GalNAc)2 (GlcA)2 (Xyl)1 (Ser)1. UDP-N-acetyl-D-galactosamine + G00159 <=> UDP + G00160 (R05932, EC 2.4.1.175). Catalysed by chondroitin polymerizing factor: CHPF; chondroitin sulfate synthase: CHSY1, CHSY3.

Reaction sequence 50:
1. (Gal)2 (GlcA)1 (Xyl)1 (Ser)1 <=> (Gal)2 (GlcA)1 (GlcNAc)1 (Xyl)1 (Ser)1. UDP-N-acetyl-D-glucosamine + G00157 <=> UDP + G00162 (R05930, EC 2.4.1.223). Catalysed by alpha-1,4-N-acetylglucosaminyltransferase EXTL2: EXTL2 (104286201); alpha-1,4-N-acetylglucosaminyltransferase EXTL3: EXTL3 (104295670).
2. (Gal)2 (GlcA)1 (GlcNAc)1 (Xyl)1 (Ser)1 <=> (Gal)2 (GlcA)2 (GlcNAc)1 (Xyl)1 (Ser)1. UDP-D-glucuronate + G00162 <=> UDP + G00163 (R05935, EC 2.4.1.225). Catalysed by glucuronyl/N-acetylglucosaminyl transferase EXT1: EXT1 (104282894), EXTL1 (104283937); glucuronyl/N-acetylglucosaminyl transferase EXT2: EXT2 (104295831).
3. (Gal)2 (GlcA)2 (GlcNAc)1 (Xyl)1 (Ser)1 <=> (Gal)2 (GlcA)2 (GlcNAc)2 (Xyl)1 (Ser)1. UDP-N-acetyl-D-glucosamine + G00163 <=> UDP + G00164 (R05936, EC 2.4.1.224). Catalysed by alpha-1,4-N-acetylglucosaminyltransferase EXTL3: EXTL3.

Reaction sequence 51:
1. L-Arginine <=> Guanidinoacetate. L-Arginine + Glycine <=> L-Ornithine + Guanidinoacetate (R00565, EC 2.1.4.1). Catalysed by glycine amidinotransferase: GATM (104287456).
2. Guanidinoacetate <=> Creatine. S-Adenosyl-L-methionine + Guanidinoacetate <=> S-Adenosyl-L-homocysteine + Creatine (R01883, EC 2.1.1.2). Catalysed by guanidinoacetate N-methyltransferase: GAMT (104286016).
3. Creatine <=> Phosphocreatine. ATP + Creatine <=> ADP + Phosphocreatine (R01881, EC 2.7.3.2). Catalysed by creatine kinase: 104285884, CKMT2 (104288107), CKB (104291777).
4. Phosphocreatine <=> Creatinine. Phosphocreatine <=> Creatinine + Orthophosphate (R07420). Non-enzymatic.

Reaction sequence 52:
1. L-Glutamate <=> L-Glutamyl 5-phosphate. ATP + L-Glutamate <=> ADP + L-Glutamyl 5-phosphate (R00239, EC 2.7.2.11). Catalysed by delta-1-pyrroline-5-carboxylate synthetase: ALDH18A1 (104293242).
2. L-Glutamyl 5-phosphate <=> L-Glutamate 5-semialdehyde. L-Glutamate 5-semialdehyde + Orthophosphate + NADP+ <=> L-Glutamyl 5-phosphate + NADPH + H+ (R03313, EC 1.2.1.41). Catalysed by delta-1-pyrroline-5-carboxylate synthetase: ALDH18A1.
3. L-Glutamate 5-semialdehyde <=> (S)-1-Pyrroline-5-carboxylate. L-Glutamate 5-semialdehyde <=> (S)-1-Pyrroline-5-carboxylate + H2O (R03314). Non-enzymatic.
4. (S)-1-Pyrroline-5-carboxylate <=> L-Proline. Reaction R01251 (PYCR1, PYCR3), as in step 3 of reaction sequence 44.

Reaction sequence 53:
1. Triacylglycerol <=> 1,2-Diacyl-sn-glycerol. Triacylglycerol + H2O <=> 1,2-Diacyl-sn-glycerol + Fatty acid (R02250, EC 3.1.1.3). Catalysed by bile salt-stimulated lipase: CEL (104292816); pancreatic triacylglycerol lipase: 104283406; pancreatic lipase-related protein 3: 104283470, 104283471; patatin-like phospholipase domain-containing protein 2: 104281671, PNPLA2 (104290297); hepatic triacylglycerol lipase: LIPC (104287111); endothelial lipase: 104292156.
2. 1,2-Diacyl-sn-glycerol <=> 1-Acylglycerol. 1,2-Diacyl-sn-glycerol + H2O <=> 1-Acylglycerol + Fatty acid (R02687, EC 3.1.1.3). Catalysed by bile salt-stimulated lipase: CEL; pancreatic triacylglycerol lipase: 104283406; pancreatic lipase-related protein 3: 104283470, 104283471; patatin-like phospholipase domain-containing protein 2: 104281671, PNPLA2; hepatic triacylglycerol lipase: LIPC; endothelial lipase: 104292156.
3. 1-Acylglycerol <=> Glycerol. 1-Acylglycerol + H2O <=> Glycerol + Fatty acid (R01351, EC 3.1.1.23). Catalysed by acylglycerol lipase: MGLL (104290711).

Reaction sequence 54:
1. Propanoyl-CoA <=> (S)-Methylmalonyl-CoA. ATP + Propanoyl-CoA + HCO3- <=> ADP + Orthophosphate + (S)-Methylmalonyl-CoA (R01859, EC 6.4.1.3). Catalysed by propionyl-CoA carboxylase alpha subunit: PCCA (104292633); propionyl-CoA carboxylase beta subunit: PCCB (104288545).
2. (S)-Methylmalonyl-CoA <=> (R)-Methylmalonyl-CoA. (R)-Methylmalonyl-CoA <=> (S)-Methylmalonyl-CoA (R02765, EC 5.1.99.1). Catalysed by methylmalonyl-CoA/ethylmalonyl-CoA epimerase: MCEE (104287121).
3. (R)-Methylmalonyl-CoA <=> Succinyl-CoA (R00833, EC 5.4.99.2). Catalysed by methylmalonyl-CoA mutase: MMUT (104296076).

Reaction sequence 55:
1. alpha-D-Glucose <=> alpha-D-Glucose 6-phosphate. Reaction R01786 (HK2, HK3, HK1, HKDC1, GCK), as in step 1 of reaction sequence 5.
2. alpha-D-Glucose 6-phosphate <=> D-Glucose 1-phosphate. D-Glucose 1-phosphate <=> alpha-D-Glucose 6-phosphate (R00959, EC 5.4.2.2). Catalysed by phosphoglucomutase: PGM1 (104285509); phosphoglucomutase / phosphopentomutase: PGM2 (104288071).
3. D-Glucose 1-phosphate <=> UDP-glucose. UTP + D-Glucose 1-phosphate <=> Diphosphate + UDP-glucose (R00289, EC 2.7.7.9). Catalysed by UTP--glucose-1-phosphate uridylyltransferase: UGP2 (104286408).

Reaction sequence 56:
1. Choline <=> Betaine aldehyde. Choline + Acceptor <=> Betaine aldehyde + Reduced acceptor (R01025, EC 1.1.99.1). Catalysed by choline dehydrogenase: CHDH (104282801).
2. Betaine aldehyde <=> Betaine. Betaine aldehyde + NAD+ + H2O <=> Betaine + NADH + 2 H+ (R02565, EC 1.2.1.8). Catalysed by aldehyde dehydrogenase family 7 member A1: ALDH7A1 (104294242). Alternatively: Betaine aldehyde + NADP+ + H2O <=> Betaine + NADPH + 2 H+ (R02566, EC 1.2.1.8). Catalysed by aldehyde dehydrogenase family 7 member A1: ALDH7A1.

Reaction sequence 57:
1. Lactosylceramide <=> GM3. CMP-N-acetylneuraminate + Lactosylceramide <=> CMP + GM3 (R05937, EC 2.4.3.9). Catalysed by lactosylceramide alpha-2,3-sialyltransferase (sialyltransferase 9): ST3GAL5 (104284222).
2. GM3 <=> GD3. CMP-N-acetylneuraminate + GM3 <=> CMP + GD3 (R05940, EC 2.4.3.8). Catalysed by alpha-N-acetylneuraminate alpha-2,8-sialyltransferase (sialyltransferase 8A): ST8SIA1 (104281725).
3. GD3 <=> GT3. CMP-N-acetylneuraminate + GD3 <=> CMP + GT3 (R05947, EC 2.4.3.8). Catalysed by alpha-N-acetyl-neuraminate alpha-2,8-sialyltransferase (sialyltransferase 8E): 104287304, ST8SIA5 (104295056); alpha-N-acetylneuraminate alpha-2,8-sialyltransferase (sialyltransferase 8A): ST8SIA1.

Reaction sequence 58:
1. Choline <=> Choline phosphate. ATP + Choline <=> ADP + Choline phosphate (R01021, EC 2.7.1.32). Catalysed by choline/ethanolamine kinase: CHKA (104290286).
2. Choline phosphate <=> CDP-choline. CTP + Choline phosphate <=> Diphosphate + CDP-choline (R01890, EC 2.7.7.15). Catalysed by choline-phosphate cytidylyltransferase: PCYT1A (104284964), PCYT1B (104293608).
3. CDP-choline <=> Phosphatidylcholine. CDP-choline + 1,2-Diacyl-sn-glycerol <=> CMP + Phosphatidylcholine (R01321, EC 2.7.8.2). Catalysed by diacylglycerol cholinephosphotransferase: CHPT1 (104288613); choline/ethanolamine phosphotransferase: CEPT1 (104283157).

Reaction sequence 59:
1. Phosphatidylethanolamine <=> Phosphatidyl-N-methylethanolamine. S-Adenosyl-L-methionine + Phosphatidylethanolamine <=> S-Adenosyl-L-homocysteine + Phosphatidyl-N-methylethanolamine (R02056, EC 2.1.1.17). Catalysed by phosphatidylethanolamine/phosphatidyl-N-methylethanolamine N-methyltransferase: PEMT (104290130).
2. Phosphatidyl-N-methylethanolamine <=> Phosphatidyl-N-dimethylethanolamine. S-Adenosyl-L-methionine + Phosphatidyl-N-methylethanolamine <=> S-Adenosyl-L-homocysteine + Phosphatidyl-N-dimethylethanolamine (R03424, EC 2.1.1.71). Catalysed by phosphatidylethanolamine/phosphatidyl-N-methylethanolamine N-methyltransferase: PEMT.
3. Phosphatidyl-N-dimethylethanolamine <=> Phosphatidylcholine. S-Adenosyl-L-methionine + Phosphatidyl-N-dimethylethanolamine <=> S-Adenosyl-L-homocysteine + Phosphatidylcholine (R01320, EC 2.1.1.71). Catalysed by phosphatidylethanolamine/phosphatidyl-N-methylethanolamine N-methyltransferase: PEMT.

Reaction sequence 60:
1. Ethanolamine <=> Ethanolamine phosphate. ATP + Ethanolamine <=> ADP + Ethanolamine phosphate (R01468, EC 2.7.1.82). Catalysed by ethanolamine kinase: ETNK1 (104281638), ETNK2 (104289360); choline/ethanolamine kinase: CHKA.
2. Ethanolamine phosphate <=> CDP-ethanolamine. CTP + Ethanolamine phosphate <=> Diphosphate + CDP-ethanolamine (R02038, EC 2.7.7.14). Catalysed by ethanolamine-phosphate cytidylyltransferase: PCYT2 (104283119).
3. CDP-ethanolamine <=> Phosphatidylethanolamine. CDP-ethanolamine + 1,2-Diacyl-sn-glycerol <=> CMP + Phosphatidylethanolamine (R02057, EC 2.7.8.1). Catalysed by ethanolaminephosphotransferase: 104282979, SELENOI (104291161); choline/ethanolamine phosphotransferase: CEPT1.

Reaction sequence 61 (genes listed for only part of it):
1. D-Glucose 1-phosphate <=> UDP-glucose. Reaction R00289 (UGP2), as in step 3 of reaction sequence 55.
2. UDP-glucose <=> Amylose. UDP-glucose + Amylose <=> UDP + Amylose (R00292, EC 2.4.1.11). Catalysed by glycogen synthase: GYS2 (104281644); glycogenin: GYG1 (104285870), GYG2 (104290355).
3. From the substrate of step 1: D-Glucose 1-phosphate <=> ADP-glucose. Reaction R00948. No gene is listed for this step.
4. ADP-glucose <=> Amylose. Reaction R02421. No gene is listed for this step.
5. Amylose <=> Starch (R02110, EC 2.4.1.18). Catalysed by 1,4-alpha-glucan branching enzyme: GBE1 (104282771).

Reaction sequence 62:
1. Octanoyl-[acp] <=> [Glycine cleavage system H]-N6-octanoyl-L-lysine. Octanoyl-[acp] + Glycine cleavage system H <=> [Glycine cleavage system H]-N6-octanoyl-L-lysine + Acyl-carrier protein (R12428, EC 2.3.1.181). Catalysed by lipoyl(octanoyl) transferase 2: LIPT2 (104291747).
2. [Glycine cleavage system H]-N6-octanoyl-L-lysine <=> Dihydrolipoylprotein. [Glycine cleavage system H]-N6-octanoyl-L-lysine + [Fe-S] cluster scaffold protein carrying a [4Fe-4S]2+ cluster + 2 S-Adenosyl-L-methionine + 2 Reduced [2Fe-2S] ferredoxin + 8 H+ <=> Dihydrolipoylprotein + [Fe-S] cluster scaffold protein + 2 Hydrogen sulfide + 4 Fe2+ + 2 L-Methionine + 2 5'-Deoxyadenosine + 2 Oxidized [2Fe-2S] ferredoxin (R12424, EC 2.8.1.8). Catalysed by lipoyl synthase: LIAS (104286409).
3. Dihydrolipoylprotein <=> Enzyme N6-(dihydrolipoyl)lysine. Dihydrolipoylprotein + Lipoyl-carrier protein E2 <=> Glycine cleavage system H + Enzyme N6-(dihydrolipoyl)lysine (R12432, EC 2.3.1.204). Catalysed by lipoyltransferase 1: LIPT1 (104284725).

Reaction sequence 63:
1. Betaine <=> N,N-Dimethylglycine. Betaine + L-Homocysteine <=> N,N-Dimethylglycine + L-Methionine (R02821, EC 2.1.1.5). Catalysed by betaine-homocysteine S-methyltransferase: 104285791.
2. N,N-Dimethylglycine <=> Sarcosine. N,N-Dimethylglycine + Tetrahydrofolate + Electron-transferring flavoprotein <=> Sarcosine + 5,10-Methylenetetrahydrofolate + Reduced electron-transferring flavoprotein (R01565, EC 1.5.8.4). Catalysed by dimethylglycine dehydrogenase: DMGDH (104285792).
3. Sarcosine <=> Glycine. Sarcosine + Tetrahydrofolate + Electron-transferring flavoprotein <=> Glycine + 5,10-Methylenetetrahydrofolate + Reduced electron-transferring flavoprotein (R00611, EC 1.5.8.3). Catalysed by sarcosine dehydrogenase: SARDH (104292890).

Reaction sequence 64:
1. D-Mannose <=> D-Mannose 6-phosphate. ATP + D-Mannose <=> ADP + D-Mannose 6-phosphate (R01326, EC 2.7.1.1). Catalysed by hexokinase: HK2, HK3, HK1, HKDC1.
2. D-Mannose 6-phosphate <=> D-Mannose 1-phosphate (R01818, EC 5.4.2.8). Catalysed by phosphomannomutase: PMM2 (104284559), PMM1 (104295521).
3. D-Mannose 1-phosphate <=> GDP-mannose. GTP + D-Mannose 1-phosphate <=> Diphosphate + GDP-mannose (R00885, EC 2.7.7.13). Catalysed by mannose-1-phosphate guanylyltransferase: GMPPB (104283167), GMPPA (104285439).

Reaction sequence 65 (genes listed for only part of it):
1. Putrescine <=> N-Acetylputrescine. Reaction R01156. No gene is listed for this step.
2. N-Acetylputrescine <=> N4-Acetylaminobutanal. N-Acetylputrescine + H2O + Oxygen <=> N4-Acetylaminobutanal + Ammonia + Hydrogen peroxide (R04025, EC 1.4.3.4). Catalysed by monoamine oxidase: 104293757, 104293764.
3. N4-Acetylaminobutanal <=> 4-Acetamidobutanoate. N4-Acetylaminobutanal + NAD+ + H2O <=> 4-Acetamidobutanoate + NADH + H+ (R05050, EC 1.2.1.3). Catalysed by aldehyde dehydrogenase (NAD+): ALDH2 (104282223), 104284374, 104284405; aldehyde dehydrogenase family 9 member A1: ALDH9A1 (104293413); aldehyde dehydrogenase family 7 member A1: ALDH7A1.
4. 4-Acetamidobutanoate <=> 4-Aminobutanoate. Reaction R01987. No gene is listed for this step.

Reaction sequence 66:
1. N-Acylsphingosine <=> Glucosylceramide. UDP-glucose + N-Acylsphingosine <=> UDP + Glucosylceramide (R01497, EC 2.4.1.80). Catalysed by ceramide glucosyltransferase: UGCG (104290854).
2. Glucosylceramide <=> Lactosylceramide. Glucosylceramide + UDP-alpha-D-galactose <=> Lactosylceramide + UDP (R03354, EC 2.4.1.274). Catalysed by beta-1,4-galactosyltransferase 6: B4GALT6 (104287299); beta-1,4-galactosyltransferase 5: B4GALT5 (104293928).

Reaction sequence 67:
1. L-Glutamate <=> gamma-L-Glutamyl-L-cysteine. ATP + L-Glutamate + L-Cysteine <=> ADP + Orthophosphate + gamma-L-Glutamyl-L-cysteine (R00894, EC 6.3.2.2). Catalysed by glutamate---cysteine ligase catalytic subunit: GCLC (104283896); glutamate---cysteine ligase regulatory subunit: GCLM (104286325).
2. gamma-L-Glutamyl-L-cysteine <=> Glutathione. ATP + gamma-L-Glutamyl-L-cysteine + Glycine <=> ADP + Orthophosphate + Glutathione (R00497, EC 6.3.2.3). Catalysed by glutathione synthase: GSS (104292694).

Reaction sequence 68:
1. Lactosylceramide <=> Globotriaosylceramide. UDP-D-galactose + Lactosylceramide <=> UDP + Globotriaosylceramide (R05960, EC 2.4.1.228). Catalysed by lactosylceramide 4-alpha-galactosyltransferase: 104281659, 104281662, 104281733.
2. Globotriaosylceramide <=> Globoside. UDP-N-acetyl-D-galactosamine + Globotriaosylceramide <=> UDP + Globoside (R05962, EC 2.4.1.79). Catalysed by galactosylgalactosylglucosylceramide beta-D-acetylgalactosaminyltransferase: B3GALNT1 (104285904).

Reaction sequence 69:
1. Lactosylceramide <=> Lc3Cer. UDP-N-acetyl-D-glucosamine + Lactosylceramide <=> UDP + Lc3Cer (R05971, EC 2.4.1.206). Catalysed by beta-1,3-N-acetylglucosaminyltransferase 5: B3GNT5 (104295532).
2. Lc3Cer <=> Lc4Cer. UDP-D-galactose + Lc3Cer <=> UDP + Lc4Cer (R06006, EC 2.4.1.86). Catalysed by beta-1,3-galactosyltransferase 5: B3GALT5 (104292020); beta-1,3-galactosyltransferase 1: B3GALT1 (104294907); beta-1,3-galactosyltransferase 2: 104293303, 104293367.

Reaction sequence 70:
1. Starch <=> D-Glucose 1-phosphate. Starch + Orthophosphate <=> Amylose + D-Glucose 1-phosphate (R02111, EC 2.4.1.1). Catalysed by glycogen phosphorylase: PYGL (104294344), PYGB (104295161); glycogen debranching enzyme: AGL (104286192).
2. D-Glucose 1-phosphate <=> D-Glucose 6-phosphate (R08639, EC 5.4.2.2). Catalysed by phosphoglucomutase: PGM1.

Reaction sequence 71:
1. GDP-mannose <=> GDP-4-dehydro-6-deoxy-D-mannose. GDP-mannose <=> GDP-4-dehydro-6-deoxy-D-mannose + H2O (R00888, EC 4.2.1.47). Catalysed by GDPmannose 4,6-dehydratase: GMDS (104286655).
2. GDP-4-dehydro-6-deoxy-D-mannose <=> GDP-L-fucose. GDP-L-fucose + NADP+ <=> GDP-4-dehydro-6-deoxy-D-mannose + NADPH + H+ (R05692, EC 1.1.1.271). Catalysed by GDP-L-fucose synthase: GFUS (104283997).

Reaction sequence 72:
1. L-Fucose <=> L-Fucose 1-phosphate. ATP + L-Fucose <=> ADP + L-Fucose 1-phosphate (R03161, EC 2.7.1.52). Catalysed by fucokinase: FCSK (104284892).
2. L-Fucose 1-phosphate <=> GDP-L-fucose. GTP + L-Fucose 1-phosphate <=> Diphosphate + GDP-L-fucose (R01951, EC 2.7.7.30). Catalysed by fucose-1-phosphate guanylyltransferase: FPGT (104285493).

Reaction sequence 73 (genes listed for only part of it):
1. Cholesterol <=> 7alpha-Hydroxycholesterol. Cholesterol + Oxygen + [Reduced NADPH---hemoprotein reductase] <=> 7alpha-Hydroxycholesterol + [Oxidized NADPH---hemoprotein reductase] + H2O (R01463, EC 1.14.14.23). Catalysed by cholesterol 7alpha-monooxygenase: 104293282.
2. 7alpha-Hydroxycholesterol <=> 7alpha-Hydroxycholest-4-en-3-one. 7alpha-Hydroxycholesterol + NAD+ <=> 7alpha-Hydroxycholest-4-en-3-one + NADH + H+ (R04263, EC 1.1.1.181). Catalysed by cholest-5-ene-3beta,7alpha-diol 3beta-dehydrogenase: HSD3B7 (104286582).
3. 7alpha-Hydroxycholest-4-en-3-one <=> 4-Cholesten-7alpha,12alpha-diol-3-one. 7alpha-Hydroxycholest-4-en-3-one + [Reduced NADPH---hemoprotein reductase] + Oxygen <=> 4-Cholesten-7alpha,12alpha-diol-3-one + [Oxidized NADPH---hemoprotein reductase] + H2O (R04826, EC 1.14.14.139). Catalysed by sterol 12-alpha-hydroxylase: 104282407.
4. 4-Cholesten-7alpha,12alpha-diol-3-one <=> 7alpha,12alpha-Dihydroxy-5beta-cholestan-3-one. 7alpha,12alpha-Dihydroxy-5beta-cholestan-3-one + NADP+ <=> 4-Cholesten-7alpha,12alpha-diol-3-one + NADPH + H+ (R04823, EC 1.3.1.3). Catalysed by 3-oxo-5-beta-steroid 4-dehydrogenase: AKR1D1 (104288606).
5. 7alpha,12alpha-Dihydroxy-5beta-cholestan-3-one <=> 3alpha,7alpha,12alpha-Trihydroxy-5beta-cholestane. Reaction R04824 or R04825. No gene is listed for this step.
6. 3alpha,7alpha,12alpha-Trihydroxy-5beta-cholestane <=> 3alpha,7alpha,12alpha,26-Tetrahydroxy-5beta-cholestane. 3alpha,7alpha,12alpha-Trihydroxy-5beta-cholestane + Oxygen + 2 H+ + 2 Reduced adrenal ferredoxin <=> 3alpha,7alpha,12alpha,26-Tetrahydroxy-5beta-cholestane + H2O + 2 Oxidized adrenal ferredoxin (R04807, EC 1.14.15.15). Catalysed by cholestanetriol 26-monooxygenase: 104285520.
7. 3alpha,7alpha,12alpha,26-Tetrahydroxy-5beta-cholestane <=> 3alpha,7alpha,12alpha-Trihydroxy-5beta-cholestan-26-al (R08759, EC 1.14.15.15). Catalysed by cholestanetriol 26-monooxygenase: 104285520.
8. 3alpha,7alpha,12alpha-Trihydroxy-5beta-cholestan-26-al <=> 3alpha,7alpha,12alpha-Trihydroxy-5beta-cholestanoate. 3alpha,7alpha,12alpha-Trihydroxy-5beta-cholestan-26-al + Oxygen + 2 H+ + 2 Reduced adrenal ferredoxin <=> 3alpha,7alpha,12alpha-Trihydroxy-5beta-cholestanoate + H2O + 2 Oxidized adrenal ferredoxin (R08761, EC 1.14.15.15). Catalysed by cholestanetriol 26-monooxygenase: 104285520.
9. 3alpha,7alpha,12alpha-Trihydroxy-5beta-cholestanoate <=> (25R)-3alpha,7alpha,12alpha-Trihydroxy-5beta-cholestan-26-oyl-CoA. Reaction R08733. No gene is listed for this step.
10. (25R)-3alpha,7alpha,12alpha-Trihydroxy-5beta-cholestan-26-oyl-CoA <=> (25S)-3alpha,7alpha,12alpha-Trihydroxy-5beta-cholestan-26-oyl-CoA (R08734, EC 5.1.99.4). Catalysed by alpha-methylacyl-CoA racemase: AMACR (104295019).
11. (25S)-3alpha,7alpha,12alpha-Trihydroxy-5beta-cholestan-26-oyl-CoA <=> (24E)-3alpha,7alpha,12alpha-Trihydroxy-5beta-cholest-24-enoyl-CoA. Reaction R08735 (ACOX2), as in step 1 of reaction sequence 12.
12. (24E)-3alpha,7alpha,12alpha-Trihydroxy-5beta-cholest-24-enoyl-CoA <=> (24R,25R)-3alpha,7alpha,12alpha,24-Tetrahydroxy-5beta-cholestanoyl-CoA. Reaction R04813 (HSD17B4), as in step 2 of reaction sequence 12.
13. (24R,25R)-3alpha,7alpha,12alpha,24-Tetrahydroxy-5beta-cholestanoyl-CoA <=> 3alpha,7alpha,12alpha-Trihydroxy-5beta-24-oxocholestanoyl-CoA. Reaction R04812 (HSD17B4), as in step 3 of reaction sequence 12.
14. 3alpha,7alpha,12alpha-Trihydroxy-5beta-24-oxocholestanoyl-CoA <=> Choloyl-CoA. Reaction R03719 (SCP2), as in step 4 of reaction sequence 12.
15. Choloyl-CoA <=> Cholic acid. Choloyl-CoA + H2O <=> Cholic acid + CoA (R07296, EC 3.1.2.27). Catalysed by bile acid-CoA:amino acid N-acyltransferase: BAAT (104283272); acyl-CoA thioesterase 8: ACOT8 (104293964).
16. From the product of step 2: 7alpha-Hydroxycholest-4-en-3-one <=> 7alpha-Hydroxy-5beta-cholestan-3-one. 7alpha-Hydroxy-5beta-cholestan-3-one + NADP+ <=> 7alpha-Hydroxycholest-4-en-3-one + NADPH + H+ (R04817, EC 1.3.1.3). Catalysed by 3-oxo-5-beta-steroid 4-dehydrogenase: AKR1D1.
17. 7alpha-Hydroxy-5beta-cholestan-3-one <=> 3alpha,7alpha-Dihydroxy-5beta-cholestane. Reaction R04818 or R04819. No gene is listed for this step.
18. 3alpha,7alpha-Dihydroxy-5beta-cholestane <=> 3alpha,7alpha,26-Trihydroxy-5beta-cholestane. 3alpha,7alpha-Dihydroxy-5beta-cholestane + Oxygen + 2 H+ + 2 Reduced adrenal ferredoxin <=> 3alpha,7alpha,26-Trihydroxy-5beta-cholestane + H2O + 2 Oxidized adrenal ferredoxin (R04806, EC 1.14.15.15). Catalysed by cholestanetriol 26-monooxygenase: 104285520.
19. 3alpha,7alpha,26-Trihydroxy-5beta-cholestane <=> 3alpha,7alpha-Dihydroxy-5beta-cholestan-26-al (R08758, EC 1.14.15.15). Catalysed by cholestanetriol 26-monooxygenase: 104285520.
20. 3alpha,7alpha-Dihydroxy-5beta-cholestan-26-al <=> 3alpha,7alpha-Dihydroxy-5beta-cholestanate. 3alpha,7alpha-Dihydroxy-5beta-cholestan-26-al + Oxygen + 2 H+ + 2 Reduced adrenal ferredoxin <=> 3alpha,7alpha-Dihydroxy-5beta-cholestanate + H2O + 2 Oxidized adrenal ferredoxin (R08760, EC 1.14.15.15). Catalysed by cholestanetriol 26-monooxygenase: 104285520.
21. 3alpha,7alpha-Dihydroxy-5beta-cholestanate <=> (25R)-3alpha,7alpha-Dihydroxy-5beta-cholestanoyl-CoA. Reaction R08738. No gene is listed for this step.
22. (25R)-3alpha,7alpha-Dihydroxy-5beta-cholestanoyl-CoA <=> (25S)-3alpha,7alpha-Dihydroxy-5beta-cholestanoyl-CoA (R08739, EC 5.1.99.4). Catalysed by alpha-methylacyl-CoA racemase: AMACR.
23. (25S)-3alpha,7alpha-Dihydroxy-5beta-cholestanoyl-CoA <=> (24E)-3alpha,7alpha-Dihydroxy-5beta-cholest-24-enoyl-CoA. Reaction R08740 (ACOX2), as in step 5 of reaction sequence 12.
24. (24E)-3alpha,7alpha-Dihydroxy-5beta-cholest-24-enoyl-CoA <=> (24R,25R)-3alpha,7alpha,24-Trihydroxy-5beta-cholestanoyl-CoA. Reaction R04809 (HSD17B4), as in step 6 of reaction sequence 12.
25. (24R,25R)-3alpha,7alpha,24-Trihydroxy-5beta-cholestanoyl-CoA <=> 3alpha,7alpha-Dihydroxy-5beta-24-oxocholestanoyl-CoA. Reaction R04810 (HSD17B4), as in step 7 of reaction sequence 12.
26. 3alpha,7alpha-Dihydroxy-5beta-24-oxocholestanoyl-CoA <=> Chenodeoxycholoyl-CoA. Reaction R04811 (SCP2), as in step 8 of reaction sequence 12.
27. Chenodeoxycholoyl-CoA <=> Chenodeoxycholate. Chenodeoxycholate + CoA <=> Chenodeoxycholoyl-CoA + H2O (R03974, EC 3.1.2.27). Catalysed by bile acid-CoA:amino acid N-acyltransferase: BAAT; acyl-CoA thioesterase 8: ACOT8.

Reaction sequence 74:
1. Dolichyl phosphate <=> N-Acetyl-D-glucosaminyldiphosphodolichol. UDP-N-acetyl-alpha-D-glucosamine + Dolichyl phosphate <=> UMP + N-Acetyl-D-glucosaminyldiphosphodolichol (R05969, EC 2.7.8.15). Catalysed by UDP-N-acetylglucosamine--dolichyl-phosphate N-acetylglucosaminephosphotransferase: DPAGT1 (104281516).
2. N-Acetyl-D-glucosaminyldiphosphodolichol <=> N,N'-Chitobiosyldiphosphodolichol. UDP-N-acetyl-D-glucosamine + N-Acetyl-D-glucosaminyldiphosphodolichol <=> UDP + N,N'-Chitobiosyldiphosphodolichol (R05970, EC 2.4.1.141). Catalysed by beta-1,4-N-acetylglucosaminyltransferase: ALG13 (104290276).
3. N,N'-Chitobiosyldiphosphodolichol <=> (GlcNAc)2 (Man)1 (PP-Dol)1. GDP-D-mannose + N,N'-Chitobiosyldiphosphodolichol <=> GDP + G00003 (R05972, EC 2.4.1.142). Catalysed by beta-1,4-mannosyltransferase: ALG1 (104292213).
4. (GlcNAc)2 (Man)1 (PP-Dol)1 <=> (GlcNAc)2 (Man)2 (PP-Dol)1. GDP-D-mannose + G00003 <=> GDP + G00004 (R05973, EC 2.4.1.132). Catalysed by alpha-1,3/alpha-1,6-mannosyltransferase: ALG2 (104287235).
5. (GlcNAc)2 (Man)2 (PP-Dol)1 <=> (GlcNAc)2 (Man)3 (PP-Dol)1. GDP-D-mannose + G00004 <=> GDP + G00005 (R06238, EC 2.4.1.257). Catalysed by alpha-1,3/alpha-1,6-mannosyltransferase: ALG2.
6. (GlcNAc)2 (Man)3 (PP-Dol)1 <=> (GlcNAc)2 (Man)4 (PP-Dol)1. G00005 + GDP-D-mannose <=> G10526 + GDP (R06127, EC 2.4.1.131). Catalysed by alpha-1,2-mannosyltransferase: ALG11 (104284098).
7. (GlcNAc)2 (Man)4 (PP-Dol)1 <=> (GlcNAc)2 (Man)5 (PP-Dol)1. G10526 + GDP-D-mannose <=> G00006 + GDP (R06128, EC 2.4.1.131). Catalysed by alpha-1,2-mannosyltransferase: ALG11.
8. (GlcNAc)2 (Man)5 (PP-Dol)1 <=> (GlcNAc)2 (Man)6 (PP-Dol)1. Dolichyl phosphate D-mannose + G00006 <=> Dolichyl phosphate + G10595 (R06258, EC 2.4.1.258). Catalysed by alpha-1,3-mannosyltransferase: ALG3 (104284999).
9. (GlcNAc)2 (Man)6 (PP-Dol)1 <=> (GlcNAc)2 (Man)7 (PP-Dol)1. Dolichyl phosphate D-mannose + G10595 <=> Dolichyl phosphate + G10596 (R06259, EC 2.4.1.259). Catalysed by alpha-1,2-mannosyltransferase: ALG9 (104284154).
10. (GlcNAc)2 (Man)7 (PP-Dol)1 <=> (GlcNAc)2 (Man)8 (PP-Dol)1. Dolichyl phosphate D-mannose + G10596 <=> Dolichyl phosphate + G10597 (R06260, EC 2.4.1.260). Catalysed by alpha-1,6-mannosyltransferase: ALG12 (104285221).
11. (GlcNAc)2 (Man)8 (PP-Dol)1 <=> (GlcNAc)2 (Man)9 (PP-Dol)1. Dolichyl phosphate D-mannose + G10597 <=> Dolichyl phosphate + G00007 (R06261, EC 2.4.1.261). Catalysed by alpha-1,2-mannosyltransferase: ALG9.
12. From the substrate of step 1: Dolichyl phosphate <=> Dolichyl beta-D-glucosyl phosphate. UDP-glucose + Dolichyl phosphate <=> UDP + Dolichyl beta-D-glucosyl phosphate (R01005, EC 2.4.1.117). Catalysed by dolichyl-phosphate beta-glucosyltransferase: ALG5 (104289460).
13. Dolichyl beta-D-glucosyl phosphate + (GlcNAc)2 (Man)9 (PP-Dol)1 <=> (Glc)1 (GlcNAc)2 (Man)9 (PP-Dol)1. Dolichyl D-glucosyl phosphate + G00007 <=> Dolichyl phosphate + G10598 (R06262, EC 2.4.1.267). Catalysed by alpha-1,3-glucosyltransferase: ALG6 (104285511).
14. (Glc)1 (GlcNAc)2 (Man)9 (PP-Dol)1 <=> (Glc)2 (GlcNAc)2 (Man)9 (PP-Dol)1. Dolichyl D-glucosyl phosphate + G10598 <=> Dolichyl phosphate + G10599 (R06263, EC 2.4.1.265). Catalysed by alpha-1,3-glucosyltransferase: ALG8 (104283067).
15. (Glc)2 (GlcNAc)2 (Man)9 (PP-Dol)1 <=> (Glc)3 (GlcNAc)2 (Man)9 (PP-Dol)1. Dolichyl D-glucosyl phosphate + G10599 <=> Dolichyl phosphate + G00008 (R06264, EC 2.4.1.256). Catalysed by alpha-1,2-glucosyltransferase: ALG10 (104284851).

Reaction sequence 75:
1. trans,trans-Farnesyl diphosphate <=> Presqualene diphosphate. 2 trans,trans-Farnesyl diphosphate <=> Diphosphate + Presqualene diphosphate (R00702, EC 2.5.1.21). Catalysed by farnesyl-diphosphate farnesyltransferase: FDFT1 (104289048).
2. Presqualene diphosphate <=> Squalene. Presqualene diphosphate + NADPH + H+ <=> Diphosphate + Squalene + NADP+ (R02872, EC 2.5.1.21). Catalysed by farnesyl-diphosphate farnesyltransferase: FDFT1.

Name of this pathway: Metabolic pathways - Charadrius vociferus (killdeer)
KEGG pathway cvf01100
